A KEGG organism pathway
Organism: Thalassolituus oleivorans R6-15 (Prokaryotes > Bacteria > other Gammaproteobacteria > Thalassolituus)
Projected from a reference pathway through KEGG orthologs, so not all of it need apply to this organism.

## Reactions
  O-1-Alk-1-enyl-2-acyl-sn-glycero-3-phosphoethanolamine => 1-(1-Alkenyl)-sn-glycero-3-phosphoethanolamine. O-1-Alk-1-enyl-2-acyl-sn-glycero-3-phosphoethanolamine + H2O <=> 1-(1-Alkenyl)-sn-glycero-3-phosphoethanolamine + Carboxylate (R07379, EC 3.1.1.4). Catalysed by phospholipase A1/A2: R615_05850.
  1-Radyl-2-acyl-sn-glycero-3-phosphocholine => 1-Organyl-2-lyso-sn-glycero-3-phosphocholine. 1-Radyl-2-acyl-sn-glycero-3-phosphocholine + H2O <=> 1-Organyl-2-lyso-sn-glycero-3-phosphocholine + Carboxylate (R07387, EC 3.1.1.4). Catalysed by phospholipase A1/A2: R615_05850.

The pathway described above: Ether lipid metabolism - Thalassolituus oleivorans R6-15
KEGG pathway tor00565
Class: Metabolism > Lipid metabolism
